Fructose and mannose metabolism in Anaplasma phagocytophilum (strain HZ)
Subsystem of Path2Models BMID000000140344, a genome-scale metabolic model of Anaplasma phagocytophilum (strain HZ). It holds 6 reactions and 6 genes.
The model assigns no subsystems; reactions are grouped by the KEGG pathway of their KEGG reaction, so a group may be only a fragment of its pathway. Arrows are two-way because the pipeline did not curate directions.

reaction | equation | compartment | EC | gene rule | PMID
MNXR2184_i: D-fructose-1,6-bisphosphate D-glyceraldehyde-3-phosphate-lyase (glycerone-phosphate-forming) | D-fructofuranose 1,6-bisphosphate(4-) <-> D-glyceraldehyde 3-phosphate + glycerone phosphate | intracellular | 4.1.2.13 | APH_1258 or MetaCyc_GHPM_1258_MONOMER | -
MNXR5115_i: D-glyceraldehyde-3-phosphate aldose-ketose-isomerase | glycerone phosphate <-> D-glyceraldehyde 3-phosphate | intracellular | 5.3.1.1 | APH_0624 or MetaCyc_GHPM_624_MONOMER | -
MNXR2185_i: D-Fructose 1-phosphate D-glyceraldehyde-3-phosphate-lyase | D-glyceraldehyde + glycerone phosphate <-> D-fructofuranose 1-phosphate(2-) | intracellular | 4.1.2.13 | APH_1258 or MetaCyc_GHPM_1258_MONOMER | -
MNXR39683_i: D-Fructose-1,6-bisphosphate 1-phosphohydrolase | H2O + D-fructofuranose 1,6-bisphosphate(4-) <-> beta-D-fructofuranose 6-phosphate(2-) + phosphate | intracellular | 3.1.3.11 | APH_0222 or MetaCyc_GHPM_221_MONOMER | -
MNXR39694_i: ATP:D-fructose-6-phosphate 1-phosphotransferase | H(+) + D-fructofuranose 1,6-bisphosphate(4-) + ADP <-> ATP + beta-D-fructofuranose 6-phosphate(2-) | intracellular | 2.7.1.11 | APH_0222 | -
MNXR39690_i: diphosphate:D-fructose-6-phosphate 1-phosphotransferase | H(+) + D-fructofuranose 1,6-bisphosphate(4-) + phosphate <-> diphosphate(3-) + beta-D-fructofuranose 6-phosphate(2-) | intracellular | 2.7.1.90 | APH_0222 | -

Genes: APH_1258, MetaCyc_GHPM_1258_MONOMER, APH_0624, MetaCyc_GHPM_624_MONOMER, APH_0222, MetaCyc_GHPM_221_MONOMER